Path2Models BMID000000142674: Histidine metabolism
Organism: Acinetobacter baumannii TYTH-1
15 reactions and 15 genes.
The model assigns no subsystems; reactions are grouped by the KEGG pathway of their KEGG reaction, so a group may be only a fragment of its pathway. Arrows are two-way because the pipeline did not curate directions.

reaction | equation | compartment | EC | gene rule | PMID
4-imidazolone-5-propanoate amidohydrolase | H(+) + H2O + 4-Imidazolone-5-propanoate ⇌ H(+) + N-formimidoyl-L-glutamate(1-) | intracellular | 3.5.2.7 | M3Q_144 | -
N-Formimino-L-glutamate formiminohydrolase | H2O + N-formimidoyl-L-glutamate(1-) ⇌ formamide + L-glutamate | intracellular | 3.5.3.8 | M3Q_143 | -
5-Amino-2-oxopentanoate:2-oxoglutarate aminotransferase | 3-(imidazol-4-yl)-2-oxopropyl phosphate(2-) + L-glutamate ⇌ L-histidinol phosphate(1-) + 2-oxoglutarate | intracellular | 2.6.1.9 | M3Q_878 | -
R04558 | H(+) + D-erythro-1-(imidazol-4-yl)glycerol 3-phosphate(2-) + 5-amino-1-(5-phospho-D-ribosyl)imidazole-4-carboxamide(2-) + L-glutamate ⇌ 5-[(5-phospho-1-deoxy-D-ribulos-1-ylimino)methylamino]-1-(5-phospho-D-ribosyl)imidazole-4-carboxamide + L-glutamine zwitterion | intracellular | 2.4.2.-, 4.1.3.- | M3Q_3678 or M3Q_3668 | -
N-(5'-Phospho-D-ribosylformimino)-5-amino-1- (5''-phospho-D-ribosyl)-4-imidazolecarboxamide ketol-isomerase | 1-(5-phospho-D-ribosyl)-5-[(5-phospho-D-ribosylamino)methylideneamino]imidazole-4-carboxamide(4-) ⇌ 5-[(5-phospho-1-deoxy-D-ribulos-1-ylimino)methylamino]-1-(5-phospho-D-ribosyl)imidazole-4-carboxamide | intracellular | 5.3.1.16 | M3Q_3671 | -
5-Formiminotetrahydrofolate:L-glutamate N-formiminotransferase | L-glutamate + 5-formimidoyltetrahydrofolate(2-) ⇌ N-formimidoyl-L-glutamate(1-) + (6S)-5,6,7,8-tetrahydrofolate | intracellular | 2.1.2.5, 4.3.1.4 | M3Q_143 | -
4,5-Dihydro-4-oxo-5-imidazolepropanoate hydro-lyase | H(+) + 4-Imidazolone-5-propanoate ⇌ H(+) + H2O + trans-urocanate | intracellular | 4.2.1.49 | M3Q_147 | -
L-histidine ammonia-lyase (urocanate-forming) | NH4(+) + trans-urocanate ⇌ L-histidine zwitterion | intracellular | 4.3.1.3 | M3Q_146 or M3Q_769 | -
L-histidine carboxy-lyase (histamine-forming) | H(+) + L-histidine zwitterion ⇌ CO(2) + histaminium | intracellular | 4.1.1.22, 4.1.1.28 | M3Q_2843 | -
L-histidinal:NAD+ oxidoreductase | H2O + L-histidinal + NAD(+) ⇌ 2 H(+) + NADH(2-) + L-histidine zwitterion | intracellular | 1.1.1.23 | M3Q_877 | -
L-Histidinol:NAD+ oxidoreductase | H(+) + NADH(2-) + L-histidinal ⇌ L-histidinol(1+) + NAD(+) | intracellular | 1.1.1.23 | M3Q_877 | -
1-(5-phospho-D-ribosyl)-ATP:diphosphate phospho-alpha-D-ribosyl-transferase | ATP + 5-phosphoribosyl diphosphate ⇌ diphosphate(3-) + 1-(5-phospho-D-ribosyl)-ATP | intracellular | 2.4.2.17 | M3Q_1533 or M3Q_876 | -
Phosphoribosyl-ATP pyrophosphohydrolase | H(+) + diphosphate(3-) + 1-(5-phosphoribosyl)-5'-AMP ⇌ 1-(5-phospho-D-ribosyl)-ATP + H2O | intracellular | 3.6.1.31 | M3Q_604 | -
D-erythro-1-(Imidazol-4-yl)glycerol 3-phosphate hydro-lyase | 3-(imidazol-4-yl)-2-oxopropyl phosphate(2-) + H2O ⇌ D-erythro-1-(imidazol-4-yl)glycerol 3-phosphate(2-) | intracellular | 4.2.1.19 | M3Q_3667 | -
1-(5-phospho-D-ribosyl)-AMP 1,6-hydrolase | 1-(5-phospho-D-ribosyl)-5-[(5-phospho-D-ribosylamino)methylideneamino]imidazole-4-carboxamide(4-) ⇌ 1-(5-phosphoribosyl)-5'-AMP + H2O | intracellular | 3.5.4.19 | M3Q_604 | -